Cardiolipin Biosynthesis CL(16:0/i-18:0/24:0/i-24:0) (SMP0208976)

Organism: Homo sapiens
Category: Metabolite Pathway / Metabolic

Description
Cardiolipin (CL) is an important component of the inner mitochondrial membrane where it constitutes about 20% of the total lipid composition. It is essential for the optimal function of numerous enzymes that are involved in mitochondrial energy metabolism (Wikipedia). Cardiolipin biosynthesis occurs mainly in the mitochondria, but there also exists an alternative synthesis route for CDP-diacylglycerol that takes place in the endoplasmic reticulum. This second route may supplement this pathway. All membrane-localized enzymes are coloured dark green in the image. First, dihydroxyacetone phosphate (or glycerone phosphate) from glycolysis is used by the cytosolic enzyme glycerol-3-phosphate dehydrogenase [NAD(+)] to synthesize sn-glycerol 3-phosphate. Second, the mitochondrial outer membrane enzyme glycerol-3-phosphate acyltransferase esterifies an acyl-group to the sn-1 position of sn-glycerol 3-phosphate to form 1-acyl-sn-glycerol 3-phosphate (lysophosphatidic acid or LPA). Third, the enzyme 1-acyl-sn-glycerol-3-phosphate acyltransferase converts LPA into phosphatidic acid (PA or 1,2-diacyl-sn-glycerol 3-phosphate) by esterifying an acyl-group to the sn-2 position of the glycerol backbone. PA is then transferred to the inner mitochondrial membrane to continue cardiolipin synthesis. Fourth, magnesium-dependent phosphatidate cytidylyltransferase catalyzes the conversion of PA into CDP-diacylglycerol. Fifth, CDP-diacylglycerol--glycerol-3-phosphate 3-phosphatidyltransferase synthesizes phosphatidylglycerophosphate (PGP). Sixth, phosphatidylglycerophosphatase and protein-tyrosine phosphatase dephosphorylates PGP to form phosphatidylglycerol (PG). Last, cardiolipin synthase catalyzes the synthesis of cardiolipin by transferring a phosphatidyl group from a second CDP-diacylglycerol to PG. It requires a divalent metal cation cofactor.

References
PMID 16678169, PMID 21173190, PMID 22409430, PMID 16460752, PMID 24549054, PMID 7772607, PMID 14702039, PMID 17974005